Polyprenyl Metabolism in Prevotella micans DSM 21469 JCM 16134
Subsystem of EMBL GEMs Prevotella micans DSM 21469 JCM 16134, a genome-scale metabolic model of Prevotella micans DSM 21469 JCM 16134. It holds 3 reactions and 1 gene.
The model file names no subsystems; reactions are grouped by the subsystem or pathway that their identifiers have in BiGG, VMH, KEGG or MetaCyc, so a group may be only a fragment of its pathway.

reaction | equation | compartment | EC | gene rule | PMID
DPPS: Decaprenyl synthase | Farnesyl diphosphate + 7 Isopentenyl diphosphate -> 7 Diphosphate + All trans Decaprenyl diphosphate | cytosol | 2.5.1.91 | WP_006953755.1 | -
UDPDPS: Undecaprenyl-diphosphate synthase | Isopentenyl diphosphate + All trans Decaprenyl diphosphate -> Diphosphate + Undecaprenyl diphosphate | cytosol | - | WP_006953755.1 | -
MECDPDH: 2C-methyl-D-erythritol 2,4 cyclodiphosphate dehydratase | 2-C-methyl-D-erythritol 2,4-cyclodiphosphate + H+ -> 1-hydroxy-2-methyl-2-(E)-butenyl 4-diphosphate + H2O | cytosol | - | - | -